One subsystem of SRR9220520.asm1 (Gibbons-Lab/2021_microbiome_course_data), a genome-scale metabolic model of an organism or community that the file does not name: 11 reactions and 8 genes.
The model file names no subsystems; reactions are grouped by the subsystem or pathway that their identifiers have in BiGG, VMH, KEGG or MetaCyc, so a group may be only a fragment of its pathway.

reaction | equation | compartment | EC | gene rule | PMID
DGTP:pyruvate 2-O-phosphotransferase, cytosol | DGDP + H+ + Phosphoenolpyruvate → DGTP + Pyruvate | cytosol | 2.7.1.40 | k141_14_238 | -
ANTDR | ATP + Reduced FMN → DATP + FMN C17H19N4O9P + H2O | cytosol | - | k141_15_17 | -
AP3S | ADP + ATP + 4 H+ → P1,P3-Bis(5-adenosyl) triphosphate + Diphosphate | cytosol | - | k141_26_231 | -
TPHAP | H2O + P1,P3-Bis(5-adenosyl) triphosphate → ADP + AMP + 5 H+ | cytosol | - | - | -
Deoxyguanosine kinase | ATP + Deoxyguanosine → ADP + DGMP + H+ | cytosol | 2.7.1.113, 2.7.1.145, 2.7.1.74 | k141_14_82 | -
GDPDPKE | ATP + GTP + 6 H+ → AMP + PppGpp | cytosol | - | k141_8_36 or k141_8_66 | -
GDTPR | H2O + PppGpp → 8 H+ + Phosphate + Guanosine 3',5'-bis(diphosphate) | cytosol | - | k141_14_207 or k141_8_66 | -
PPGPPDPE | H2O + PppGpp → GTP + 7 H+ + Diphosphate | cytosol | - | k141_8_36 | -
Ribosylpyrimidine nucleosidase | Guanosine + H2O → Guanine + D-Ribose | cytosol | 3.2.2.1, 3.2.2.8 | k141_14_59 | -
RNTR2_2 | Reduced FMN + GTP → DGTP + FMN C17H19N4O9P + H2O | cytosol | - | k141_15_17 | -
DATP:pyruvate O2-phosphotransferase Purine metabolism EC:2.7.1.40 | DADP + H+ + Phosphoenolpyruvate → DATP + Pyruvate | cytosol | 2.7.1.40 | k141_14_238 | -

Genes: k141_14_238, k141_15_17, k141_26_231, k141_14_82, k141_8_36, k141_8_66, k141_14_207, k141_14_59

Subsystem: Purine metabolism